Pyruvate metabolism in Yarrowia lipolytica
Subsystem of Genome-scale model of Yarrowia lipolytica W29 (yhong075-sketch/iyali26_gem), a genome-scale metabolic model of Yarrowia lipolytica. It holds 14 reactions and 20 genes.

1. acetyl-CoA C-acetyltransferase, EC 2.3.1.9
   2 acetyl-CoA <=> CoA + acetoacetyl-CoA  (cytoplasm)
   Genes: YALI1_B11532g

2. acetyl-CoA C-acetyltransferase, EC 2.3.1.9
   2 acetyl-CoA <=> CoA + acetoacetyl-CoA  (mitochondria)
   Genes: COBRAProtein84

3. acetyl-CoA hydrolase, EC 3.1.2.1
   H2O + acetyl-CoA => CoA + acetate  (mitochondria)
   Genes: COBRAProtein87

4. hydroxyacylglutathione hydrolase, EC 3.1.2.6
   H2O + (R)-S-lactoylglutathione => (R)-lactate + glutathione  (mitochondria)
   Genes: YALI1_D08946g

5. (R)-lactate:ferricytochrome-c 2-oxidoreductase, EC 1.1.2.4
   2 ferricytochrome c + (R)-lactate => 2 ferrocytochrome c + pyruvate + 2 H+_p+1  (mitochondria)
   Genes: YALI1_E03870g and COBRAProtein2

6. malic enzyme (NADP), EC 1.1.1.42, 1.1.1.38, 1.1.1.39, 1.1.1.40
   NAD + (S)-malate => pyruvate + NADH + CO2  (mitochondria)
   Genes: COBRAProtein484

7. (S)-Lactate:ferricytochrome-c 2-oxidoreductase, EC 1.1.2.3
   2 ferricytochrome c + (S)-lactate => 2 ferrocytochrome c + pyruvate + 2 H+_p+1  (mitochondria)
   Genes: YALI1_E25400g

8. (R)-lactate:ferricytochrome-c 2-oxidoreductase, EC 1.1.2.4
   (R)-lactate [cytoplasm] + 2 ferricytochrome c [mitochondria] => 2 ferrocytochrome c [mitochondria] + pyruvate [cytoplasm] + 2 H+_p+1 [cytoplasm]
   Genes: (COBRAProtein2 and YALI1_E03870g) or YALI1_C08548g

9. L-lactaldehyde:NADP+ 1-oxidoreductase, EC 1.2.1.49, 1.1.1.21, 1.1.1.283
   H+_p+1 + NADPH + methylglyoxal => NADP(+)_C21H28N7O17P3 + (S)-lactaldehyde  (cytoplasm)
   Genes: YALI1_D09870g or YALI1_D09034g or YALI1_D15398g or YALI1_F12666g or YALI1_F32287g or YALI1_C28263g or YALI1_D11256g or YALI1_D14453g or YALI1_F12649g

10. lactaldehyde dehydrogenase, EC 1.2.1.22, 1.2.1.21, 1.2.1.3, 1.2.1.-
   H2O + NAD + (S)-lactaldehyde => (S)-lactate + NADH  (cytoplasm)

11. (S)-lactate:ferricytochrome-c 2-oxidoreductase, EC 1.1.2.3, 1.1.2.4
   2 ferricytochrome c [mitochondria] + (S)-lactate [cytoplasm] => 2 ferrocytochrome c [mitochondria] + pyruvate [cytoplasm] + 2 H+_p+1 [cytoplasm]
   Genes: YALI1_E03870g and COBRAProtein2

12. pyruvate decarboxylase, EC 4.1.1.1
   pyruvate => CO2 + acetaldehyde  (cytoplasm)
   Genes: YALI1_D12832g

13. hydroxyacylglutathione hydrolase, EC 3.1.2.6
   H2O + (R)-S-lactoylglutathione => (R)-lactate + glutathione  (cytoplasm)
   Genes: YALI1_D08946g

14. lactoylglutathione lyase, EC 4.4.1.5
   methylglyoxal + glutathione => (R)-S-lactoylglutathione  (cytoplasm)
   Genes: COBRAProtein473